One subsystem of Path2Models BMID000000140467, a genome-scale metabolic model of Marinomonas mediterranea (strain ATCC 700492 / JCM 21426 / NBRC 103028 / MMB-1): 41 reactions and 62 genes.
The model assigns no subsystems; reactions are grouped by the KEGG pathway of their KEGG reaction, so a group may be only a fragment of its pathway. Arrows are two-way because the pipeline did not curate directions.

- D-fructofuranose 1,6-bisphosphate(4-) <-> D-glyceraldehyde 3-phosphate + glycerone phosphate in the intracellular. D-fructose-1,6-bisphosphate D-glyceraldehyde-3-phosphate-lyase (glycerone-phosphate-forming) (EC 4.1.2.13), encoded by Marme_2134 or Marme_4012 or MetaCyc_GCPW_4115_MONOMER.
- H(+) + NADH(2-) + 3-phosphonato-D-glyceroyl phosphate(4-) <-> D-glyceraldehyde 3-phosphate + NAD(+) + phosphate in the intracellular. D-glyceraldehyde-3-phosphate:NAD+ oxidoreductase (phosphorylating) (EC 1.2.1.12, 1.2.1.13, 1.2.1.59), encoded by Marme_0573 or Marme_0762 or Marme_3417 or MetaCyc_GCPW_581_MONOMER or MetaCyc_GCPW_786_MONOMER or MetaCyc_GCPW_3504_MONOMER.
- glycerone phosphate <-> D-glyceraldehyde 3-phosphate in the intracellular. D-glyceraldehyde-3-phosphate aldose-ketose-isomerase (EC 5.3.1.1), encoded by Marme_0975 or Marme_1597 or MetaCyc_GCPW_1001_MONOMER or MetaCyc_GCPW_1647_MONOMER.
- H(+) + 3-phosphonato-D-glyceroyl phosphate(4-) + NADPH <-> NADP(+) + D-glyceraldehyde 3-phosphate + phosphate in the intracellular. D-glyceraldehyde-3-phosphate:NADP+ oxidoreductase (phosphorylating) (EC 1.2.1.13, 1.2.1.59), encoded by Marme_0573 or Marme_0762 or Marme_3417 or MetaCyc_GCPW_3504_MONOMER.
- 2 H(+) + 3-phospho-D-glycerate + 2 reduced ferredoxin <-> 2 oxidized ferredoxin + H2O + D-glyceraldehyde 3-phosphate in the intracellular. D-glyceraldehyde-3-phosphate:ferredoxin oxidoreductase (EC 1.2.7.5, 1.2.7.6), no gene assigned.
- H(+) + CO(2) + reduced ferredoxin + acetyl-CoA(4-) <-> CoA + oxidized ferredoxin + pyruvate in the intracellular. pyruvate:ferredoxin 2-oxidoreductase (CoA-acetylating) (EC 1.2.7.-, 1.2.7.1), encoded by Marme_0067 or Marme_1515 or Marme_2041 or Marme_2042.
- H(+) + H(+) + pyruvate + Thiamine diphosphate <-> CO(2) + 2-Hydroxyethyl-ThPP in the intracellular. pyruvate:thiamin diphosphate acetaldehydetransferase (decarboxylating) (EC 1.2.4.1, 2.2.1.6, 4.1.1.1), encoded by Marme_2041 or Marme_1197 or Marme_1198 or Marme_0067 or Marme_1515 or Marme_2042 or MetaCyc_GCPW_2094_MONOMER.
- H(+) + [Dihydrolipoyllysine-residue acetyltransferase] S-acetyldihydrolipoyllysine + Thiamine diphosphate <-> 2-Hydroxyethyl-ThPP + Enzyme N6-(lipoyl)lysine in the intracellular. R03270 (EC 1.2.4.1), encoded by Marme_2041 or Marme_0067 or Marme_1515 or Marme_2042.
- H(+) + NADH(2-) + Enzyme N6-(lipoyl)lysine <-> dihydrolipoylprotein + NAD(+) in the intracellular. enzyme N6-(dihydrolipoyl)lysine:NAD+ oxidoreductase (EC 1.8.1.4), encoded by Marme_0067 or Marme_1515 or Marme_1513 or Marme_1514 or Marme_2041 or Marme_2042.
- dihydrolipoylprotein + acetyl-CoA(4-) <-> CoA + [Dihydrolipoyllysine-residue acetyltransferase] S-acetyldihydrolipoyllysine in the intracellular. acetyl-CoA:enzyme N6-(dihydrolipoyl)lysine S-acetyltransferase (EC 2.3.1.12), encoded by Marme_2042 or Marme_0067 or Marme_1515 or Marme_2041.
- H2O + acetaldehyde + NAD(+) <-> 2 H(+) + NADH(2-) + acetate in the intracellular. Acetaldehyde:NAD+ oxidoreductase (EC 1.17.1.4, 1.2.1.18, 1.2.1.19, 1.2.1.21, 1.2.1.22, 1.2.1.24, 1.2.1.28, 1.2.1.3, 1.2.1.31, 1.2.1.32, 1.2.1.36, 1.2.1.39, 1.2.1.41, 1.2.1.46, 1.2.1.47, 1.2.1.48, 1.2.1.5, 1.2.1.69, 1.2.1.8, 1.5.1.12), encoded by Marme_1320 or MetaCyc_GCPW_965_MONOMER or MetaCyc_GCPW_1352_MONOMER or MetaCyc_GCPW_2258_MONOMER or MetaCyc_GCPW_3888_MONOMER.
- diphosphate(3-) + AMP + acetyl-CoA(4-) <-> CoA + acetate + ATP in the intracellular. Acetate:CoA ligase (AMP-forming) (EC 6.2.1.1), encoded by Marme_3118 or MetaCyc_GCPW_3200_MONOMER.
- H2O + NADP(+) + acetaldehyde <-> 2 H(+) + acetate + NADPH in the intracellular. Acetaldehyde:NADP+ oxidoreductase (EC 1.2.1.3, 1.2.1.4, 1.2.1.5), encoded by Marme_1320.
- CoA + acetate + ATP <-> acetyl-CoA(4-) + ADP + phosphate in the intracellular. Acetate:CoA ligase (ADP-forming) (EC 6.2.1.13), encoded by Marme_3118.
- H(+) + NADH(2-) + acetaldehyde <-> ethanol + NAD(+) in the intracellular. ethanol:NAD+ oxidoreductase (EC 1.1.1.1, 1.1.1.6, 1.1.1.71, 1.1.1.78), encoded by Marme_1200 or Marme_3396 or MetaCyc_GCPW_2411_MONOMER or MetaCyc_GCPW_3549_MONOMER.
- H(+) + NADPH + acetaldehyde <-> ethanol + NADP(+) in the intracellular. Ethanol:NADP+ oxidoreductase (EC 1.1.1.1, 1.1.1.184, 1.1.1.191, 1.1.1.2, 1.1.1.21, 1.1.1.215, 1.1.1.263, 1.1.1.265, 1.1.1.283, 1.1.1.71, 1.1.1.72, 1.1.1.79, 1.1.1.91), encoded by Marme_1200 or Marme_3396.
- 2 H(+) + 2 ferrocytochrome c + acetaldehyde <-> 2 ferricytochrome c + ethanol in the intracellular. ethanol:cytochrome c oxidoreductase (EC 1.1.2.8), encoded by Marme_1200 or Marme_3396.
- 2 H(+) + 2 a reduced cytochrome cL + acetaldehyde <-> ethanol + 2 Cytochrome cL in the intracellular. ethanol:cytochrome c oxidoreductase (EC 1.1.2.7), encoded by Marme_1200 or Marme_3396.
- H(+) + NADH(2-) + pyruvate <-> (S)-lactate + NAD(+) in the intracellular. (S)-Lactate:NAD+ oxidoreductase (EC 1.1.1.27), encoded by Marme_1709.
- CO(2) + ADP + phosphoenolpyruvate <-> ATP + oxaloacetate in the intracellular. ATP:oxaloacetate carboxy-lyase (transphosphorylating;phosphoenolpyruvate-forming) (EC 4.1.1.49), encoded by Marme_3304 or Marme_1124 or MetaCyc_GCPW_3391_MONOMER.
- H(+) + oxaloacetate + GTP <-> CO(2) + GDP(2-) + phosphoenolpyruvate in the intracellular. GTP:oxaloacetate carboxy-lyase (adding GTP;phosphoenolpyruvate-forming) (EC 4.1.1.32), encoded by Marme_1124 or Marme_3304.
- H(+) + CO(2) + phosphoenolpyruvate + IDP <-> ITP(3-) + oxaloacetate in the intracellular. ITP:oxaloacetate carboxy-lyase (adding ITP; phosphoenolpyruvate-forming) (EC 4.1.1.32, 4.1.1.49), encoded by Marme_1124 or Marme_3304.
- pyruvate + ATP <-> H(+) + ADP + phosphoenolpyruvate in the intracellular. ATP:pyruvate 2-O-phosphotransferase (EC 2.7.1.40), encoded by Marme_3418 or Marme_1222 or Marme_3167 or MetaCyc_GCPW_3505_MONOMER.
- H2O + phosphoenolpyruvate <-> 2-phospho-D-glycerate in the intracellular. 2-phospho-D-glycerate hydro-lyase (phosphoenolpyruvate-forming) (EC 4.2.1.11), encoded by Marme_1175 or MetaCyc_GCPW_1206_MONOMER.
- 3-phospho-D-glycerate <-> 2-phospho-D-glycerate in the intracellular. 2-Phospho-D-glycerate 2,3-phosphomutase (EC 5.4.2.1, 5.4.2.4), encoded by Marme_1387 or Marme_1621 or Marme_3540 or MetaCyc_GCPW_1419_MONOMER or MetaCyc_GCPW_1671_MONOMER or MetaCyc_GCPW_3243_MONOMER or MetaCyc_GCPW_3627_MONOMER.
- H2O + D-fructofuranose 1,6-bisphosphate(4-) <-> beta-D-fructofuranose 6-phosphate(2-) + phosphate in the intracellular. D-Fructose-1,6-bisphosphate 1-phosphohydrolase (EC 3.1.3.11), encoded by Marme_3753 or MetaCyc_GCPW_3847_MONOMER.
- beta-D-fructofuranose 6-phosphate(2-) <-> alpha-D-glucose 6-phosphate(2-) in the intracellular. alpha-D-Glucose 6-phosphate ketol-isomerase (EC 5.3.1.9), encoded by Marme_3611 or MetaCyc_GCPW_3703_MONOMER.
- alpha-D-glucose 6-phosphate(2-) <-> alpha-D-glucose 1-phosphate(2-) in the intracellular. alpha-D-Glucose 1-phosphate 1,6-phosphomutase (EC 5.4.2.10, 5.4.2.2, 5.4.2.5, 5.4.2.6, 5.4.2.8), encoded by Marme_2045 or MetaCyc_GCPW_652_MONOMER or MetaCyc_GCPW_2098_MONOMER.
- alpha-D-glucose 6-phosphate(2-) <-> beta-D-glucose 6-phosphate(2-) in the intracellular. alpha-D-Glucose 6-phosphate ketol-isomerase (EC 5.1.3.15, 5.3.1.9), encoded by Marme_3611 or Marme_3649.
- beta-D-fructofuranose 6-phosphate(2-) <-> beta-D-glucose 6-phosphate(2-) in the intracellular. D-glucose-6-phosphate aldose-ketose-isomerase (EC 5.3.1.9), encoded by Marme_3611 or MetaCyc_GCPW_3703_MONOMER.
- H(+) + beta-D-glucose 6-phosphate(2-) + ADP <-> beta-D-glucose + ATP in the intracellular. ATP:beta-D-glucose 6-phosphotransferase (EC 2.7.1.1, 2.7.1.2), encoded by Marme_1040 or MetaCyc_GCPW_1071_MONOMER.
- beta-D-glucose + an oligophosphate <-> an oligophosphate + beta-D-glucose 6-phosphate(2-) in the intracellular. Polyphosphate:D-glucose 6-phosphotransferase (EC 2.7.1.63), encoded by Marme_1040.
- an oligophosphate + alpha-D-glucose <-> an oligophosphate + alpha-D-glucose 6-phosphate(2-) in the intracellular. Polyphosphate:D-glucose 6-phosphotransferase (EC 2.7.1.63), encoded by Marme_1040.
- H(+) + alpha-D-glucose 6-phosphate(2-) + ADP <-> ATP + alpha-D-glucose in the intracellular. ATP:alpha-D-glucose 6-phosphotransferase (EC 2.7.1.1, 2.7.1.2), encoded by Marme_1040.
- H2O + alpha-D-glucose 6-phosphate(2-) <-> phosphate + alpha-D-glucose in the intracellular. alpha-D-Glucose 6-phosphate phosphohydrolase (EC 3.1.3.9), encoded by Marme_1040.
- H(+) + AMP + alpha-D-glucose 6-phosphate(2-) <-> ADP + alpha-D-glucose in the intracellular. ADP:D-glucose 6-phosphotransferase (EC 2.7.1.147), encoded by Marme_1040.
- beta-D-glucose <-> alpha-D-glucose in the intracellular. D-glucose 1-epimerase (EC 5.1.3.3), no gene assigned.
- H(+) + AMP + beta-D-glucose 6-phosphate(2-) <-> beta-D-glucose + ADP in the intracellular. ADP:D-glucose 6-phosphotransferase (EC 2.7.1.147), encoded by Marme_1040.
- H(+) + D-fructofuranose 1,6-bisphosphate(4-) + ADP <-> ATP + beta-D-fructofuranose 6-phosphate(2-) in the intracellular. ATP:D-fructose-6-phosphate 1-phosphotransferase (EC 2.7.1.11), encoded by Marme_3753.
- H(+) + AMP + D-fructofuranose 1,6-bisphosphate(4-) <-> ADP + beta-D-fructofuranose 6-phosphate(2-) in the intracellular. ADP:D-fructose-6-phosphate 1-phosphotransferase (EC 2.7.1.146), encoded by Marme_3753.
- 3-phosphonato-D-glyceroyl phosphate(4-) + ADP <-> 3-phospho-D-glycerate + ATP in the intracellular. ATP:3-phospho-D-glycerate 1-phosphotransferase (EC 2.7.2.3), encoded by Marme_4013 or MetaCyc_GCPW_4116_MONOMER.

Subsystem: Glycolysis / Gluconeogenesis